AGORA 1.03 Neisseria mucosa ATCC 25996: Vitamin B6 metabolism
Organism: Neisseria mucosa ATCC 25996
14 reactions and 9 genes.

- D-Erythrose 4-phosphate + Water + Nicotinamide adenine dinucleotide <=> 4-Phospho-D-erythronate + 2 proton + Nicotinamide adenine dinucleotide - reduced in the cytosol. Erythrose 4-phosphate dehydrogenase (EC 1.2.1.72), encoded by 546266.6.peg.1860.
- 4-Phospho-D-erythronate + Nicotinamide adenine dinucleotide <=> proton + Nicotinamide adenine dinucleotide - reduced + 2-Oxo-3-hydroxy-4-phosphobutanoate in the cytosol. Erythronate 4-phosphate (4per) dehydrogenase (EC 1.1.1.290), no gene assigned.
- L-glutamate(1-) + 2-Oxo-3-hydroxy-4-phosphobutanoate <=> 2-Oxoglutarate + O-Phospho-4-hydroxy-L-threonine in the cytosol. O-Phospho-4-hydroxy-L-threonine:2-oxoglutarate aminotransferase (EC 2.6.1.52), encoded by 546266.6.peg.871.
- Water + O-Phospho-4-hydroxy-L-threonine => 4-Hydroxy-L-threonine + hydrogenphosphate in the cytosol. 4-Hydroxy-L-threonine synthase (EC 4.2.3, 4.2.3.1), encoded by g.2185.peg.645.
- 1-deoxy-D-xylulose 5-phosphate + Nicotinamide adenine dinucleotide + O-Phospho-4-hydroxy-L-threonine => carbon dioxide + 2 Water + proton + Nicotinamide adenine dinucleotide - reduced + Pyridoxine 5-phosphate + hydrogenphosphate in the cytosol. Pyridoxine 5-phosphate synthase, encoded by 546266.6.peg.2412.
- O2 + Pyridoxine 5-phosphate => Hydrogen peroxide + Pyridoxal 5-phosphate in the cytosol. Pyridoxine 5-Phosphate Oxidase, encoded by g.2185.peg.1895.
- Nicotinamide adenine dinucleotide + Pyridoxine 5-phosphate => proton + Nicotinamide adenine dinucleotide - reduced + Pyridoxal 5-phosphate in the cytosol. pyridoxine 5-phosphate oxidase (anaerboic, encoded by 546266.6.peg.2089.
- Nicotinamide adenine dinucleotide + O-Phospho-4-hydroxy-L-threonine <=> 2-Amino-3-oxo-4-phosphonooxybutyrate + proton + Nicotinamide adenine dinucleotide - reduced in the cytosol. NAD-dependent threonine 4-phosphate dehydrogenase, encoded by g.2185.peg.2103 or g.2185.peg.2103.
- 2-Amino-3-oxo-4-phosphonooxybutyrate + proton => 3-Amino-2-oxopropyl phosphate + carbon dioxide in the cytosol. 4-hydroxythreonine-4-phosphate dehydrogenase, encoded by g.2185.peg.2103.
- 3-Amino-2-oxopropyl phosphate + 1-deoxy-D-xylulose 5-phosphate => 2 Water + proton + Pyridoxine 5-phosphate + hydrogenphosphate in the cytosol. pyridoxine 5-phosphate synthase, encoded by g.2185.peg.1169.
- ATP + Pyridoxamine => ADP + proton + Pyridoxamine 5-phosphate in the cytosol. Pyridoxamine Kinase (EC 2.7.1.35), encoded by g.2185.peg.1176.
- Water + O2 + Pyridoxamine 5-phosphate => Hydrogen peroxide + Ammonium + Pyridoxal 5-phosphate in the cytosol. Pyridoxamine 5-Phosphate Oxidase, encoded by 546266.6.peg.2089.
- ATP + Pyridoxal => ADP + proton + Pyridoxal 5-phosphate in the cytosol. Pyridoxal Kinase (EC 2.7.1.35), encoded by g.2185.peg.1176.
- ATP + Pyridoxine => ADP + proton + Pyridoxine 5-phosphate in the cytosol. Pyridoxine Kinase (EC 2.7.1.35), encoded by g.2185.peg.1176.

Genes: g.2185.peg.645, g.2185.peg.2103, 546266.6.peg.1860, 546266.6.peg.871, g.2185.peg.1895, 546266.6.peg.2089, 546266.6.peg.2412, g.2185.peg.1169, g.2185.peg.1176